# Microbial metabolism in diverse environments - Zobellella sp. An-6
KEGG pathway zon01120
Organism: Zobellella sp. An-6 (Prokaryotes > Bacteria > other Gammaproteobacteria > Aeromonadales)
Projected from a reference pathway through KEGG orthologs, so not all of it need apply to this organism.
Only part of this genome's gene assignments is listed here.
Class: Pathway map

## Reactions
Acetyl-CoA <=> Malonyl-CoA. ATP + Acetyl-CoA + HCO3- <=> ADP + Orthophosphate + Malonyl-CoA (R00742, EC 6.4.1.2). Catalysed by acetyl-CoA carboxylase, biotin carboxylase subunit: accC (ACT7DK_04170).
Acetoacetyl-CoA <=> Acetyl-CoA. 2 Acetyl-CoA <=> CoA + Acetoacetyl-CoA (R00238, EC 2.3.1.16). Catalysed by acetyl-CoA acyltransferase: fadA (ACT7DK_19640).
2-Hydroxy-2,4-pentadienoate <=> 4-Hydroxy-2-oxopentanoate. 2-Hydroxy-2,4-pentadienoate + H2O <=> 4-Hydroxy-2-oxopentanoate (R02601, EC 4.2.1.80). Catalysed by 2-keto-4-pentenoate hydratase: mhpD (ACT7DK_15330).
4-Hydroxy-2-oxopentanoate <=> Pyruvate + Acetaldehyde. Acetaldehyde + Pyruvate <=> 4-Hydroxy-2-oxopentanoate (R00750, EC 4.1.3.39). Catalysed by 4-hydroxy 2-oxovalerate aldolase: dmpG (ACT7DK_15320).
Acetaldehyde <=> Acetyl-CoA. Acetaldehyde + CoA + NAD+ <=> Acetyl-CoA + NADH + H+ (R00228, EC 1.2.1.10). Catalysed by acetaldehyde dehydrogenase / alcohol dehydrogenase: adhE (ACT7DK_13545).
Succinate <=> Succinyl-CoA. ATP + Succinate + CoA <=> ADP + Orthophosphate + Succinyl-CoA (R00405, EC 6.2.1.5). Catalysed by succinyl-CoA synthetase alpha subunit: sucD (ACT7DK_07900); succinyl-CoA synthetase beta subunit: sucC (ACT7DK_07895).
2-Oxoglutarate <=> Isocitrate. Isocitrate + NADP+ <=> 2-Oxoglutarate + CO2 + NADPH + H+ (R00267, EC 1.1.1.42). Catalysed by isocitrate dehydrogenase: icd (ACT7DK_06250).
Isocitrate <=> cis-Aconitate. Isocitrate <=> cis-Aconitate + H2O (R01900, EC 4.2.1.3). Catalysed by aconitate hydratase 2 / 2-methylisocitrate dehydratase: acnB (ACT7DK_03075), acnB (ACT7DK_05115).
cis-Aconitate <=> Citrate. Citrate <=> cis-Aconitate + H2O (R01325, EC 4.2.1.3). Catalysed by aconitate hydratase 2 / 2-methylisocitrate dehydratase: acnB.
Isocitrate <=> Oxalosuccinate. Isocitrate + NADP+ <=> Oxalosuccinate + NADPH + H+ (R01899, EC 1.1.1.42). Catalysed by isocitrate dehydrogenase: icd.
Oxalosuccinate <=> 2-Oxoglutarate. Oxalosuccinate <=> 2-Oxoglutarate + CO2 (R00268, EC 1.1.1.42). Catalysed by isocitrate dehydrogenase: icd.
3-Phospho-D-glyceroyl phosphate <=> D-Glyceraldehyde 3-phosphate. D-Glyceraldehyde 3-phosphate + Orthophosphate + NAD+ <=> 3-Phospho-D-glyceroyl phosphate + NADH + H+ (R01061, EC 1.2.1.12). Catalysed by glyceraldehyde 3-phosphate dehydrogenase (phosphorylating): gapA (ACT7DK_13815).
3-Oxoadipyl-CoA <=> Succinyl-CoA. Succinyl-CoA + Acetyl-CoA <=> CoA + 3-Oxoadipyl-CoA (R00829, EC 2.3.1.16, 2.3.1.174). Catalysed by acetyl-CoA acyltransferase: fadA; 3-oxoadipyl-CoA thiolase: pcaF (ACT7DK_19500).
Benzoate <=> (1R,6S)-1,6-Dihydroxycyclohexa-2,4-diene-1-carboxylate. Benzoate + NADH + H+ + Oxygen <=> (1R,6S)-1,6-Dihydroxycyclohexa-2,4-diene-1-carboxylate + NAD+ (R05621, EC 1.14.12.10). Catalysed by benzoate/toluate 1,2-dioxygenase subunit beta: benB (ACT7DK_19550).
Toluate <=> cis-1,2-Dihydroxy-4-methylcyclohexa-3,5-diene-1-carboxylate. Toluate + Oxygen + NADH + H+ <=> cis-1,2-Dihydroxy-4-methylcyclohexa-3,5-diene-1-carboxylate + NAD+ (R05290, EC 1.14.12.-). Catalysed by benzoate/toluate 1,2-dioxygenase subunit beta: benB.
o-Toluate <=> 1,2-Dihydroxy-6-methylcyclohexa-3,5-dienecarboxylate. o-Toluate + Oxygen + NADH + H+ <=> 1,2-Dihydroxy-6-methylcyclohexa-3,5-dienecarboxylate + NAD+ (R05428, EC 1.14.12.-). Catalysed by benzoate/toluate 1,2-dioxygenase subunit beta: benB.
m-Methylbenzoate <=> 1,6-Dihydroxy-5-methylcyclohexa-2,4-dienecarboxylate. m-Methylbenzoate + NADH + Oxygen + H+ <=> 1,6-Dihydroxy-5-methylcyclohexa-2,4-dienecarboxylate + NAD+ (R05665, EC 1.14.12.-). Catalysed by benzoate/toluate 1,2-dioxygenase subunit beta: benB.
Acetate <=> Acetyl-CoA. ATP + Acetate + CoA <=> AMP + Diphosphate + Acetyl-CoA (R00235, EC 6.2.1.1). Catalysed by acetyl-CoA synthetase: acs (ACT7DK_04185), acsA (ACT7DK_11195).
L-Aspartate <=> 4-Phospho-L-aspartate. ATP + L-Aspartate <=> ADP + 4-Phospho-L-aspartate (R00480, EC 2.7.2.4). Catalysed by bifunctional aspartokinase / homoserine dehydrogenase 1: thrA (ACT7DK_14200).
4-Phospho-L-aspartate <=> L-Aspartate 4-semialdehyde. L-Aspartate 4-semialdehyde + Orthophosphate + NADP+ <=> 4-Phospho-L-aspartate + NADPH + H+ (R02291, EC 1.2.1.11). Catalysed by aspartate-semialdehyde dehydrogenase: asd (ACT7DK_04350).
3-Oxopropanoate <=> Acetyl-CoA. 3-Oxopropanoate + CoA + NAD+ <=> Acetyl-CoA + CO2 + NADH + H+ (R00705, EC 1.2.1.18, 1.2.1.27). Catalysed by malonate-semialdehyde dehydrogenase (acetylating) / methylmalonate-semialdehyde dehydrogenase: ACT7DK_08810.
3-Oxopropanoate <=> Acetyl-CoA. 3-Oxopropanoate + CoA + NADP+ <=> Acetyl-CoA + CO2 + NADPH + H+ (R00706, EC 1.2.1.18). Catalysed by malonate-semialdehyde dehydrogenase (acetylating) / methylmalonate-semialdehyde dehydrogenase: ACT7DK_08810.
Sulfate <=> Adenylyl sulfate. ATP + Sulfate <=> Diphosphate + Adenylyl sulfate (R00529, EC 2.7.7.4). Catalysed by sulfate adenylyltransferase subunit 2: cysD (ACT7DK_08685).
Sulfite <=> Hydrogen sulfide. Hydrogen sulfide + 3 NADP+ + 3 H2O <=> Sulfite + 3 NADPH + 3 H+ (R00858, EC 1.8.1.2). Catalysed by sulfite reductase (NADPH) hemoprotein beta-component: cysI (ACT7DK_17940).
Nitrite <=> Nitrate. Nitrite + Acceptor + H2O <=> Nitrate + Reduced acceptor (R00798, EC 1.7.99.-). Catalysed by nitrate reductase (cytochrome): napA (ACT7DK_08395).
(Z)-But-2-ene-1,2,3-tricarboxylate <=> (2S,3R)-3-Hydroxybutane-1,2,3-tricarboxylate. (2S,3R)-3-Hydroxybutane-1,2,3-tricarboxylate <=> (Z)-But-2-ene-1,2,3-tricarboxylate + H2O (R04425, EC 4.2.1.99). Catalysed by aconitate hydratase 2 / 2-methylisocitrate dehydratase: acnB.
Pyruvate <=> Phosphoenolpyruvate. ATP + Pyruvate <=> ADP + Phosphoenolpyruvate (R00200, EC 2.7.1.40). Catalysed by pyruvate kinase: pyk (ACT7DK_08505).
Pyruvate <=> Acetyl-CoA. Pyruvate + CoA + NAD+ <=> Acetyl-CoA + CO2 + NADH + H+ (R00209, EC 1.2.1.104). Catalysed by dihydrolipoyl dehydrogenase: lpdA (ACT7DK_03055).
2-Oxoglutarate <=> Succinyl-CoA. 2-Oxoglutarate + CoA + NAD+ <=> Succinyl-CoA + CO2 + NADH + H+ (R08549, EC 1.2.1.105). Catalysed by dihydrolipoyl dehydrogenase: lpdA.
L-Glutamate <=> L-Glutamyl-tRNA(Glu). tRNA(Glu) + L-Glutamate + ATP <=> L-Glutamyl-tRNA(Glu) + Diphosphate + AMP (R05578, EC 6.1.1.17). Catalysed by glutamyl-tRNA synthetase: gltX (ACT7DK_03955).
L-Glutamyl-tRNA(Glu) <=> (S)-4-Amino-5-oxopentanoate. L-Glutamyl-tRNA(Glu) + NADPH + H+ <=> (S)-4-Amino-5-oxopentanoate + tRNA(Glu) + NADP+ (R04109, EC 1.2.1.70). Catalysed by glutamyl-tRNA reductase: hemA (ACT7DK_14260).
Toluate <=> cis-1,2-Dihydroxy-4-methylcyclohexa-3,5-diene-1-carboxylate. Toluate + Oxygen + NADPH + H+ <=> cis-1,2-Dihydroxy-4-methylcyclohexa-3,5-diene-1-carboxylate + NADP+ (R05291, EC 1.14.12.-). Catalysed by benzoate/toluate 1,2-dioxygenase subunit beta: benB.
4-Maleylacetoacetate <=> 4-Fumarylacetoacetate (R03181, EC 5.2.1.2). Catalysed by maleylacetoacetate isomerase: maiA (ACT7DK_07430), maiA (ACT7DK_16425).
Benzoate <=> (1R,6S)-1,6-Dihydroxycyclohexa-2,4-diene-1-carboxylate. Benzoate + NADPH + H+ + Oxygen <=> (1R,6S)-1,6-Dihydroxycyclohexa-2,4-diene-1-carboxylate + NADP+ (R05622, EC 1.14.12.10). Catalysed by benzoate/toluate 1,2-dioxygenase subunit beta: benB.
Formaldehyde <=> Formate. Formaldehyde + NAD+ + H2O <=> Formate + NADH + H+ (R00604, EC 1.2.1.46). Catalysed by glutathione-independent formaldehyde dehydrogenase: fdhA (ACT7DK_12615).
D-Gluconic acid <=> 6-Phospho-D-gluconate. ATP + D-Gluconic acid <=> ADP + 6-Phospho-D-gluconate (R01737, EC 2.7.1.12). Catalysed by gluconokinase: ACT7DK_16795.
3-Oxopimeloyl-CoA <=> Glutaryl-CoA. 3-Oxopimeloyl-CoA + CoA <=> Glutaryl-CoA + Acetyl-CoA (R05586, EC 2.3.1.16). Catalysed by acetyl-CoA acyltransferase: fadA.
Urea <=> HCO3- + Ammonia. Urea + 2 H2O <=> HCO3- + 2 Ammonia (R13420, EC 3.5.1.5). Catalysed by urease subunit alpha: ureC (ACT7DK_07250); urease subunit gamma: ureA (ACT7DK_07240).
Acrylic acid <=> Propenoyl-CoA. Acetyl-CoA + Acrylic acid <=> Acetate + Propenoyl-CoA (R05509, EC 2.8.3.12). Catalysed by glutaconate CoA-transferase, subunit B: ACT7DK_19505.
Ethanol <=> Acetaldehyde. Ethanol + NAD+ <=> Acetaldehyde + NADH + H+ (R00754, EC 1.1.1.1). Catalysed by acetaldehyde dehydrogenase / alcohol dehydrogenase: adhE.
D-Glucose 1-phosphate <=> alpha-D-Glucose 6-phosphate (R00959, EC 5.4.2.2). Catalysed by phosphoglucomutase: pgm (ACT7DK_11320).
Butanal <=> Butanoyl-CoA. Butanal + CoA + NAD+ <=> Butanoyl-CoA + NADH + H+ (R01172, EC 1.2.1.10). Catalysed by acetaldehyde dehydrogenase / alcohol dehydrogenase: adhE.
L-Homoserine <=> L-Aspartate 4-semialdehyde. L-Homoserine + NAD+ <=> L-Aspartate 4-semialdehyde + NADH + H+ (R01773, EC 1.1.1.3). Catalysed by bifunctional aspartokinase / homoserine dehydrogenase 1: thrA.
L-Homoserine <=> L-Aspartate 4-semialdehyde. L-Homoserine + NADP+ <=> L-Aspartate 4-semialdehyde + NADPH + H+ (R01775, EC 1.1.1.3). Catalysed by bifunctional aspartokinase / homoserine dehydrogenase 1: thrA.
7-Methyl-3-oxo-6-octenoyl-CoA <=> 5-Methylhex-4-enoyl-CoA + Acetyl-CoA. 7-Methyl-3-oxo-6-octenoyl-CoA + CoA <=> 5-Methylhex-4-enoyl-CoA + Acetyl-CoA (R08091, EC 2.3.1.16). Catalysed by acetyl-CoA acyltransferase: fadA.
5-Methyl-3-oxo-4-hexenoyl-CoA <=> 3-Methylcrotonyl-CoA. 5-Methyl-3-oxo-4-hexenoyl-CoA + CoA <=> 3-Methylcrotonyl-CoA + Acetyl-CoA (R08095, EC 2.3.1.16). Catalysed by acetyl-CoA acyltransferase: fadA.
2,3,4,5-Tetrahydrodipicolinate <=> (2S,4S)-4-Hydroxy-2,3,4,5-tetrahydrodipicolinate. 2,3,4,5-Tetrahydrodipicolinate + NAD+ + H2O <=> (2S,4S)-4-Hydroxy-2,3,4,5-tetrahydrodipicolinate + NADH + H+ (R04198, EC 1.17.1.8). Catalysed by 4-hydroxy-tetrahydrodipicolinate reductase: dapB (ACT7DK_13695).
2,3,4,5-Tetrahydrodipicolinate <=> (2S,4S)-4-Hydroxy-2,3,4,5-tetrahydrodipicolinate. 2,3,4,5-Tetrahydrodipicolinate + NADP+ + H2O <=> (2S,4S)-4-Hydroxy-2,3,4,5-tetrahydrodipicolinate + NADPH + H+ (R04199, EC 1.17.1.8). Catalysed by 4-hydroxy-tetrahydrodipicolinate reductase: dapB.
2,3,4,5-Tetrahydrodipicolinate <=> N-Succinyl-2-L-amino-6-oxoheptanedioate. Succinyl-CoA + 2,3,4,5-Tetrahydrodipicolinate + H2O <=> CoA + N-Succinyl-2-L-amino-6-oxoheptanedioate (R04365, EC 2.3.1.117). Catalysed by 2,3,4,5-tetrahydropyridine-2,6-dicarboxylate N-succinyltransferase: dapD (ACT7DK_05915).
trans-3-Chloro-2-propene-1-ol <=> trans-3-Chloroallyl aldehyde. trans-3-Chloro-2-propene-1-ol + NAD+ <=> trans-3-Chloroallyl aldehyde + NADH + H+ (R05233, EC 1.1.1.1). Catalysed by acetaldehyde dehydrogenase / alcohol dehydrogenase: adhE.
cis-3-Chloro-2-propene-1-ol <=> cis-3-Chloroallyl aldehyde. cis-3-Chloro-2-propene-1-ol + NAD+ <=> cis-3-Chloroallyl aldehyde + NADH + H+ (R05234, EC 1.1.1.1). Catalysed by acetaldehyde dehydrogenase / alcohol dehydrogenase: adhE.
Benzoylacetyl-CoA <=> Benzoyl-CoA. Benzoylacetyl-CoA + CoA <=> Benzoyl-CoA + Acetyl-CoA (R05506, EC 2.3.1.16). Catalysed by acetyl-CoA acyltransferase: fadA.
1-Hydroxymethylnaphthalene <=> 1-Naphthaldehyde. 1-Hydroxymethylnaphthalene + NAD+ <=> 1-Naphthaldehyde + NADH + H+ (R06917, EC 1.1.1.1). Catalysed by acetaldehyde dehydrogenase / alcohol dehydrogenase: adhE.
(2-Naphthyl)methanol <=> 2-Naphthaldehyde. (2-Naphthyl)methanol + NAD+ <=> 2-Naphthaldehyde + NADH + H+ (R06927, EC 1.1.1.1). Catalysed by acetaldehyde dehydrogenase / alcohol dehydrogenase: adhE.
2-Fluorobenzoate <=> 2-Fluorocyclohexadiene-cis,cis-1,2-diol-1-carboxylate. 2-Fluorobenzoate + NADH + H+ + Oxygen <=> 2-Fluorocyclohexadiene-cis,cis-1,2-diol-1-carboxylate + NAD+ (R08100, EC 1.14.12.10). Catalysed by benzoate/toluate 1,2-dioxygenase subunit beta: benB.
2-Fluorobenzoate <=> 6-Fluorocyclohexadiene-cis,cis-1,2-diol-1-carboxylate. 2-Fluorobenzoate + NADH + H+ + Oxygen <=> 6-Fluorocyclohexadiene-cis,cis-1,2-diol-1-carboxylate + NAD+ (R08101, EC 1.14.12.10). Catalysed by benzoate/toluate 1,2-dioxygenase subunit beta: benB.
3-Fluorobenzoate <=> 3-Fluorocyclohexadiene-cis,cis-1,2-diol-1-carboxylate. 3-Fluorobenzoate + NADH + Oxygen + H+ <=> 3-Fluorocyclohexadiene-cis,cis-1,2-diol-1-carboxylate + NAD+ (R08108, EC 1.14.12.10). Catalysed by benzoate/toluate 1,2-dioxygenase subunit beta: benB.
3-Fluorobenzoate <=> 5-Fluorocyclohexadiene-cis,cis-1,2-diol-1-carboxylate. 3-Fluorobenzoate + NADH + H+ + Oxygen <=> 5-Fluorocyclohexadiene-cis,cis-1,2-diol-1-carboxylate + NAD+ (R08109, EC 1.14.12.10). Catalysed by benzoate/toluate 1,2-dioxygenase subunit beta: benB.
4-Fluorobenzoate <=> 4-Fluorocyclohexadiene-cis,cis-1,2-diol-1-carboxylate. 4-Fluorobenzoate + NADH + H+ + Oxygen <=> 4-Fluorocyclohexadiene-cis,cis-1,2-diol-1-carboxylate + NAD+ (R08110, EC 1.14.12.10). Catalysed by benzoate/toluate 1,2-dioxygenase subunit beta: benB.
3,24-Dioxocholest-4-en-26-oyl-CoA <=> 3-Oxochol-4-en-24-oyl-CoA. 3,24-Dioxocholest-4-en-26-oyl-CoA + CoA <=> 3-Oxochol-4-en-24-oyl-CoA + Propanoyl-CoA (R13467, EC 2.3.1.16). Catalysed by acetyl-CoA acyltransferase: fadA.
3,22-Dioxochol-4-en-24-oyl-CoA <=> 3-Oxopregnene-20-carboxyl-CoA. 3,22-Dioxochol-4-en-24-oyl-CoA + CoA <=> 3-Oxopregnene-20-carboxyl-CoA + Acetyl-CoA (R13471, EC 2.3.1.16). Catalysed by acetyl-CoA acyltransferase: fadA.
3-[(3aS,4S,5R,7aS)-5-Hydroxy-7a-methyl-1-oxooctahydro-1H-inden-4-yl]-3-oxopropanoyl-CoA <=> (3aS,4S,5R,7aS)-5-Hydroxy-7a-methyl-1-oxooctahydro-1H-indene-4-carboxyl-CoA + Acetyl-CoA. 3-[(3aS,4S,5R,7aS)-5-Hydroxy-7a-methyl-1-oxooctahydro-1H-inden-4-yl]-3-oxopropanoyl-CoA + CoA <=> (3aS,4S,5R,7aS)-5-Hydroxy-7a-methyl-1-oxooctahydro-1H-indene-4-carboxyl-CoA + Acetyl-CoA (R13479, EC 2.3.1.16). Catalysed by acetyl-CoA acyltransferase: fadA.
9-Carboxy-6-methyl-3,7-dioxononanoyl-CoA <=> 7-Carboxy-4-methyl-5-oxoheptanoyl-CoA. 9-Carboxy-6-methyl-3,7-dioxononanoyl-CoA + CoA <=> 7-Carboxy-4-methyl-5-oxoheptanoyl-CoA + Acetyl-CoA (R13483, EC 2.3.1.16). Catalysed by acetyl-CoA acyltransferase: fadA.

## Other genes on the map
fdx (ACT7DK_14050): ferredoxin, 2Fe-2S [K04755]

## Modules complete in this genome
Dissimilatory nitrate reduction, nitrate => ammonia (M00530)
